Gut microbiome atlas model msp_0334: Fatty Acid Degradation
Organism: Erysipelotrichaceae bacterium 5 2 54FAA / [Eubacterium] sp. 3 1 31 (metagenomic species pangenome msp_0334)
10 reactions.
The model file names no subsystems; reactions are grouped by the subsystem or pathway that their identifiers have in BiGG, VMH, KEGG or MetaCyc, so a group may be only a fragment of its pathway.

1. Acetyl-CoA:acetyl-CoA C-acetyltransferase (rxn00178), EC 2.3.1.16, 2.3.1.9
   CoA + Acetoacetyl-CoA -> 2 Acetyl-CoA  (cytosol)

2. Palmitoyl-CoA:oxygen 2-oxidoreductase (rxn00946), EC 1.3.3.6, 1.3.99.3, 1.3.99.13, 1.3.99.-
   FADH2 + (2E)-Hexadecenoyl-CoA -> FAD + Palmitoyl-CoA  (cytosol)

3. (S)-3-Hydroxybutanoyl-CoA hydro-lyase (rxn02167), EC 4.2.1.17
   (S)-3-Hydroxybutyryl-CoA <-> H2O + Crotonyl-CoA  (cytosol)

4. Butanoyl-CoA:oxygen 2-oxidoreductase (rxn00872), EC 1.3.3.6, 1.3.99.2, 1.3.99.3, 1.3.99.-
   Crotonyl-CoA + FADH2 -> FAD + Butyryl-CoA  (cytosol)

5. Octanoyl-CoA:oxygen 2-oxidoreductase (rxn02679), EC 1.3.3.6, 1.3.99.3, 1.3.99.13, 1.3.99.-
   FADH2 + (2E)-Octenoyl-CoA -> FAD + Octanoyl-CoA  (cytosol)

6. Lauroyl-CoA:(acceptor) 2,3-oxidoreductase (rxn02720), EC 1.3.3.6, 1.3.99.3, 1.3.99.13, 1.3.99.-
   FADH2 + (2E)-Dodecenoyl-CoA -> FAD + Lauroyl-CoA  (cytosol)

7. Tetradecanoyl-CoA:(acceptor) 2,3-oxidoreductase (rxn02803), EC 1.3.3.6, 1.3.99.3, 1.3.99.13, 1.3.99.-
   FADH2 + (2E)-Tetradecenoyl-CoA -> FAD + Myristoyl-CoA  (cytosol)

8. Hexanoyl-CoA:(acceptor) 2,3-oxidoreductase (rxn03251), EC 1.3.3.6, 1.3.99.2, 1.3.99.3, 1.3.99.13, 1.3.99.-
   FADH2 + (2E)-Hexenoyl-CoA -> FAD + Hexanoyl-CoA  (cytosol)

9. Decanoyl-CoA:(acceptor) 2,3-oxidoreductase (rxn03253), EC 1.3.3.6, 1.3.99.3, 1.3.99.13, 1.3.99.-
   FADH2 + (2E)-Decenoyl-CoA -> FAD + Decanoyl-CoA  (cytosol)

10. Rubredoxin:NAD+ oxidoreductase (rxn06071), EC 1.18.1.1, 1.18.1.4
   NAD + Reduced rubredoxin <-> NADH + H+ + Oxidized rubredoxin  (cytosol)